One subsystem of AA2 (Toepfer-Lab/C7-maize-syncom), a genome-scale metabolic model of an organism or community that the file does not name: 10 reactions and 17 genes.
The model file names no subsystems; reactions are grouped by the subsystem or pathway that their identifiers have in BiGG, VMH, KEGG or MetaCyc, so a group may be only a fragment of its pathway.

1. 3-hydroxyacyl-CoA dehydratase (3-hydroxyisobutyryl-CoA) (mitochondria), EC 4.2.1.17
   2-Methylprop-2-enoyl-CoA + H2O → (S)-3-Hydroxyisobutyryl-CoA  (cytosol)
   Genes: WP_079211327.1 or WP_079211555.1 or WP_079213139.1

2. 2 Methylprop 2 enoyl CoA  2 Methylbut 2 enoyl CoA, EC 4.2.1.17
   Trans-2-Methylbut-2-enoyl-CoA + H2O → (S)-3-Hydroxy-2-methylbutyryl-CoA  (cytosol)
   Genes: WP_079211327.1 or WP_079211555.1 or WP_079212447.1 or WP_079213095.1 or WP_079213139.1

3. 3 hydroxyacyl CoA dehydrogenase  2 Methylacetoacetyl CoA, EC 1.1.1.178, 1.1.1.35
   (S)-3-Hydroxy-2-methylbutyryl-CoA + NAD+ ⇌ 2-Methyl-3-acetoacetyl-CoA + H+ + NADH  (cytosol)
   Genes: WP_007873823.1 or WP_079212199.1

4. 2-Methylacetyl-CoA thiolase, EC 2.3.1.16, 2.3.1.9
   2-Methyl-3-acetoacetyl-CoA + CoA → Acetyl-CoA + Propanoyl-CoA  (cytosol)
   Genes: WP_007879756.1 or WP_079212298.1

5. Methylcrotonoyl-CoA carboxylase, EC 6.4.1.4
   3-Methylbut-2-enoyl-CoA + ATP + Bicarbonate → 3-Methylglutaconyl-CoA + ADP + H+ + Phosphate  (cytosol)
   Genes: WP_079211347.1 and WP_152027309.1

6. Methylglutaconyl-CoA hydratase, EC 4.2.1.18
   3-Methylglutaconyl-CoA + H2O ⇌ Hydroxymethylglutaryl CoA  (cytosol)
   Genes: WP_079211350.1

7. MCTC_1
   3-Methylbut-2-enoyl-CoA + ATP + Bicarbonate → 3-Methylglutaconyl-CoA + ADP + Phosphate + H+  (cytosol)
   Genes: WP_079213678.1

8. 2-oxoisovalerate dehydrogenase (acylating; 4-methyl-2-oxopentaoate), EC 1.2.1.25
   4-Methyl-2-oxopentanoate + CoA + NAD+ ⇌ CO2 + Isovaleryl-CoA + NADH  (cytosol)
   Genes: WP_007879164.1 and WP_007879165.1 and WP_079213824.1 and WP_079213825.1

9. 2-oxoisovalerate dehydrogenase (acylating; 3-methyl-2-oxobutanoate), EC 1.2.1.25
   3-Methyl-2-oxobutanoate + CoA + NAD+ → CO2 + Isobutyryl-CoA + NADH  (cytosol)
   Genes: WP_007879164.1 and WP_007879165.1 and WP_079213824.1 and WP_079213825.1

10. 2-oxoisovalerate dehydrogenase (acylating; 3-methyl-2-oxopentanoate), EC 1.2.1.25
   (S)-3-Methyl-2-oxopentanoate + CoA + NAD+ → 2-Methylbutanoyl-CoA + CO2 + NADH  (cytosol)
   Genes: WP_007879164.1 and WP_007879165.1 and WP_079213824.1 and WP_079213825.1

Genes: WP_079211327.1, WP_079211555.1, WP_079213139.1, WP_079212447.1, WP_079213095.1, WP_007873823.1, WP_079212199.1, WP_007879756.1, WP_079212298.1, WP_079211347.1, WP_152027309.1, WP_079213678.1, WP_079211350.1, WP_007879164.1, WP_007879165.1, WP_079213824.1, WP_079213825.1

Subsystem: Valine, leucine and isoleucine degradation